One subsystem of AGORA2 Escherichia coli TA143, a genome-scale metabolic model of Escherichia coli TA143, version 2.01: 13 reactions and 12 genes.

1. N-Acetylneuraminate lyase, EC 4.1.3.3
   N-acetylneuraminate → N-acetyl-D-mannosamine + Pyruvate  (cytosol)
   Genes: ECMG_RS05970
   Rhea 23299; KEGG R01811; MetaNetX MNXR95296

2. N-Acetyl-D-Mannosamine Kinase, EC 2.7.1.60
   N-acetyl-D-mannosamine + ATP → N-acetyl-D-mannosamine 6-phosphate(2-) + ADP + proton  (cytosol)
   Genes: ECMG_RS05985
   Rhea 25256; KEGG R02705; MetaNetX MNXR95805

3. N-acetylmannosamine 6-phosphate epimerase, EC 5.1.3.9
   N-acetyl-D-mannosamine 6-phosphate(2-) ⇌ N-acetyl-D-glucosamine 6-phosphate(2-)  (cytosol)
   Genes: ECMG_RS05980
   MetaNetX MNXR81674

4. N-Acetylglucosamine-6-Phosphate Deacetylase, EC 3.5.1.25
   N-acetyl-D-glucosamine 6-phosphate(2-) + Water → Acetate + D-Glucosamine 6-phosphate  (cytosol)
   Genes: ECMG_RS18630
   Rhea 22939; KEGG R02059; MetaNetX MNXR95528

5. Glucosamine-6-Phosphate Deaminase, EC 3.5.99.6
   D-Glucosamine 6-phosphate + Water → D-Fructose 6-phosphate + Ammonium  (cytosol)
   Genes: ECMG_RS18625
   Rhea 12175; KEGG R00765; MetaNetX MNXR99905

6. Glutamine-Fructose-6-Phosphate Transaminase, EC 2.6.1.16
   D-Fructose 6-phosphate + L-glutamine → D-Glucosamine 6-phosphate + L-glutamate  (cytosol)
   Genes: 656437.3.4215.peg
   MetaNetX MNXR100107

7. UDP-N-acetyl-D-glucosamine 2-epimerase (Hydrolysis), EC 3.2.1.183, 5.1.3.14, 5.1.3.7
   Water + UDP-N-acetyl-alpha-D-glucosamine(2-) ⇌ N-acetyl-D-mannosamine + proton + UDP  (cytosol)
   Genes: ECMG_RS03125
   KEGG R00414; MetaNetX MNXR105025

8. UDP-N-Acetylglucosamine Diphosphorylase, EC 2.7.7.23
   N-Acetyl-D-glucosamine 1-phosphate + proton + UTP → Diphosphate + UDP-N-acetyl-alpha-D-glucosamine(2-)  (cytosol)
   Genes: 656437.3.4216_5_4.peg
   MetaNetX MNXR105033

9. UDP-N-acetylglucosamine 2-epimerase, EC 5.1.3.14
   UDP-N-acetyl-alpha-D-glucosamine(2-) ⇌ UDP-N-acetyl-D-mannosamine  (cytosol)
   Genes: ECMG_RS03125
   MetaNetX MNXR55976

10. UDP-N-acetyl-D-mannosamine oxidoreductase, EC 1.1.1.336
   Water + 2 Nicotinamide adenine dinucleotide + UDP-N-acetyl-D-mannosamine → 3 proton + 2 Nicotinamide adenine dinucleotide - reduced + UDP-N-acetyl-D-mannosaminouronate  (cytosol)
   Genes: ECMG_RS03120
   MetaNetX MNXR55975

11. UDP-N-Acetylglucosamine 4-Epimerase, EC 5.1.3.7
   UDP-N-acetyl-alpha-D-glucosamine(2-) ⇌ UDP-N-acetyl-D-galactosamine(2-)  (cytosol)
   Genes: ECMG_RS18250 or ECMG_RS18250
   MetaNetX MNXR55978

12. UDP-N-acetylglucosamine acyltransferase, EC 2.3.1.129
   (R)-3-Hydroxytetradecanoyl-[acyl-carrier protein] + UDP-N-acetyl-alpha-D-glucosamine(2-) ⇌ acyl carrier protein + UDP-3-O-(3-hydroxytetradecanoyl)-N-acetylglucosamine  (cytosol)
   Genes: ECMG_RS20835
   MetaNetX MNXR38095

13. UDP-N-acetylglucosamine 1-carboxyvinyltransferase (EC 2.5.1.7)
   Phosphoenolpyruvate + UDP-N-acetyl-alpha-D-glucosamine(2-) ⇌ hydrogenphosphate + UDP-N-acetyl-3-O-(1-carboxyvinyl)-D-glucosamine  (cytosol)
   Genes: ECMG_RS06115
   MetaNetX MNXR55980

Subsystem: Aminosugar metabolism